Parabacteroides_distasonis_MODEL (pavan-kumar-s/community_modelling): Exchange and demand reactions
Organism: Parabacteroides distasonis
96 reactions.

Boundary reactions, extracellular space, both ways: L-Glutamine; Ca2+; Adenosine; CO2; H+; Taurine; L-Histidine; Uridine; Pyridoxal; Co2+; Folate; Calomide; Fe-enterochlin; Nitrate; Cu2+; Hg2+; Fumarate; Methanol; PPi; L-Cysteine; Cbl; Galactose; Sulfate; L-Threonine; Succinate; Butyro-betaine; chromate; Methane; D-Glucose; fe3; PAN; S-Adenosyl-L-methionine; L-Glutamate; L-Tyrosine; L-Tryptophan; Phosphate; 1,2-Diacyl-sn-glycerol dioctadecanoyl; Deoxyinosine; L-Serine; D-Malate; Phosphonate; H2O; Putrescine; Cd2+; Zn2+; Mg; Deoxyadenosine; Myristic acid; crotonobetaine; BIOT; Spermidine; Thiamin; Cytidine; L-Phenylalanine; Inosine; Deoxyuridine; XAN; L-Arabinose; L-Asparagine; L-Proline; L-Rhamnose; L-Alanine; Na+; Deoxyguanosine; GLCN; L-Leucine; Glycine; Xylose; L-Valine; Formate; Mn2+; Deoxycytidine; Thymidine; L-Arginine; Fe2+; Pb; L-Fucose; BET; Vitamin B12; Heme; L-Aspartate; Niacin; Riboflavin; L-Methionine; L-Lysine; H2; Enterobactin; ARSENOBETAINE; Cl-; Oxalate; O2; K+; Glycerol; L-Isoleucine.

Boundary reactions, cytosol, leaves the system: Biomass; S-Adenosyl-4-methylthio-2-oxobutanoate.